results_no_weight_file (opencobra/cobratoolbox): Exchange and demand reactions (part 1 of 6)
Organism: Escherichia coli str. K-12 substr. MG1655
7335 reactions.

Boundary reactions, cytosol, leaves the system: Aminoacetaldehyde; 4-hydroxy-5-methyl-3(2H)-furanone; oxam.
Boundary reactions, extracellular space, both ways: (R)-Propane-1,2-diol; 1,4-alpha-D-glucan; 2',3'-Cyclic AMP; 2',3'-Cyclic CMP; 2',3'-Cyclic GMP; 2',3'-Cyclic UMP; 2,3-diaminopropionate; 3,4-Dihydroxyphenylacetaldehyde; 3 AMP C10H12N5O7P; 3 CMP C9H12N3O8P; 3gmp; 3-hydroxycinnamic acid; 3-(3-hydroxy-phenyl)propionate; 3 UMP C9H11N2O9P; 5-Dehydro-D-gluconate; L-alanine-D-glutamate-meso-2,6-diaminoheptanedioate-D-alanine; L-alanine-D-glutamate-meso-2,6-diaminoheptanedioate; N-Acetyl-D-galactosamine 1-phosphate; N-Acetyl-D-glucosamine 1-phosphate; N-Acetylmuramate; 4-Amino-4-deoxy-L-arabinose modified core oligosaccharide lipid A; O-Acetyl-L-serine; agm; ala-B; all-D; N-Acetyl-D-glucosamine(anhydrous)N-Acetylmuramic acid; Aerobactin minus Fe3; arbtn-fe3; ascb-L; Core oligosaccharide lipid A; cpgn; cpgn-un; Cu+; cyan; cys-D; DAMP C10H12N5O6P; dca; DCMP C9H12N3O7P; DGMP C10H12N5O7P; dha; DIMP C10H12N4O7P; DUMP C9H11N2O8P; (enterobacterial common antigen)x4 core oligosaccharide lipid A; Phosphoethanolamine KDO(2)-lipid (A); Enterochelin; f6p; Fe(III)dicitrate; Ferric 2,3-dihydroxybenzoylserine; Fe(III)hydroxamate; fe3hox-un; fecrm-un; Fe-enterobactin; Generic ferrioxamine-Fe-III; feoxam-un; Fructoselysine; g1p; g3pc; g3pe; g3pg; g3pi; g3ps; Alpha-D-Galactose 1-phosphate; gal-bD; galctn-L; D-Glucosamine 6-phosphate; GDP C10H12N5O11P2; glc-D; D-Glucuronate 1-phosphate; D-Glyceraldehyde; Glycerol 2-phosphate; (R)-Glycerate; GMP C10H12N5O8P; Hepta-acylated core oligosaccharide lipid A (E. coli); Hepta-acylated KDO(2)-lipid (A); Hexadecenoate (n-C16:1); hxa; IMP C10H11N4O8P; KDO(2)-lipid IV(A); lipa; Cold adapted KDO(2)-lipid (A); Maltopentaose; Maltotetraose; 2(alpha-D-Mannosyl)-D-glycerate; Myo-Inositol hexakisphosphate; mmet; octa; Phenylacetaldehyde; L-Prolinylglycine; Psicoselysine; pser-L; r5p; tartr-L; Thiocyanate; thrp; Tetradecenoate (n-C14:1); tyrp; UDP-N-acetyl-D-glucosamine; UDP-N-acetyl-D-galactosamine; udpg; UDPgalactose; UDP-D-glucuronate; UMP C9H11N2O9P; xmp; xylu-L; G10589(n); Oligosaccharides with 4-deoxy-alpha-D-gluc-4-enuronosyl group; 10-Formyltetrahydrofolate; 11docrtsl c; 11-Deoxycorticosterone; 1,2-Diacyl-sn-glycerol (didodecanoyl, n-C12:0); 1,2-Diacyl-sn-glycerol (ditetradecanoyl, n-C14:0); 1,2-Diacyl-sn-glycerol (ditetradec-7-enoyl, n-C14:1); 1,2-Diacyl-sn-glycerol (dihexadecanoyl, n-C16:0); 1,2-Diacyl-sn-glycerol (dihexadec-9-enoyl, n-C16:1); 1,2-Diacyl-sn-glycerol (dioctadecanoyl, n-C18:0); 1,2-Diacyl-sn-glycerol (dioctadec-11-enoyl, n-C18:1); (R)-Propane-1,2-diol; 12ppd-S; 13-cis-retinoyl glucuronide; 3-Phospho-D-glyceroyl phosphate; 1,4-dihydroxy-2-napthoyl-CoA; 1,4-alpha-D-glucan; 1,5-Diaminopentane; 17alpha-Hydroxypregnenolone; 17alpha-Hydroxyprogesterone; 1-alpha,25-Dihydroxyvitamin D3; 1-Acyl-sn-glycero-3-phosphoethanolamine (n-C12:0); 1-Acyl-sn-glycero-3-phosphoethanolamine (n-C14:0); 1-Acyl-sn-glycero-3-phosphoethanolamine (n-C14:1); 1-Acyl-sn-glycero-3-phosphoethanolamine (n-C16:0); 1-Acyl-sn-glycero-3-phosphoethanolamine (n-C16:1); 1-Acyl-sn-glycero-3-phosphoethanolamine (n-C18:0); 1-Acyl-sn-glycero-3-phosphoethanolamine (n-C18:1); 1-Acyl-sn-glycero-3-phosphoglycerol (n-C12:0); 1-Acyl-sn-glycero-3-phosphoglycerol (n-C14:0); 1-Acyl-sn-glycero-3-phosphoglycerol (n-C14:1); 1-Acyl-sn-glycero-3-phosphoglycerol (n-C16:0); 1-Acyl-sn-glycero-3-phosphoglycerol (n-C16:1); 1-Acyl-sn-glycero-3-phosphoglycerol (n-C18:0); 1-Acyl-sn-glycero-3-phosphoglycerol (n-C18:1); 1-dodecanoyl-sn-glycerol 3-phosphate; 1-hexadec-9-enoyl-sn-glycerol 3-phosphate; 1-hexadecanoyl-sn-glycerol 3-phosphate; 1 Methylnicotinamide C7H9N2O; 1-Methylpyrrolinium; 1-octadec-11-enoyl-sn-glycerol 3-phosphate; 1-octadecanoyl-sn-glycerol 3-phosphate; L 1 Pyrroline 3 hydroxy 5 carboxylate C5H6NO3; 1-Pyrroline-5-carboxylate; 1-tetradec-7-enoyl-sn-glycerol 3-phosphate.
Boundary reactions, extracellular space, both ways: 1-tetradecanoyl-sn-glycerol 3-phosphate; 2',3'-Cyclic AMP; 2',3'-Cyclic CMP; 2',3'-Cyclic GMP; 2',3'-Cyclic UMP; 2,3-diaminopropionate; 2,3-Dihydro-2,3-dihydroxybenzoate; 2,3-dehydroadipyl-CoA; 2,3-Dihydroxybenzoate; (2,3-Dihydroxybenzoyl)adenylate; 2,3-dihydroxybenzoylserine; 2,3-Dihydrodipicolinate; (R)-2,3-Dihydroxy-3-methylbutanoate; (R)-2,3-Dihydroxy-3-methylpentanoate; 2,3-Dioxo-L-gulonate; (S)-2-[5-Amino-1-(5-phospho-D-ribosyl)imidazole-4-carboxamido]succinate; 2,5-diketo-D-gluconate; 2,5-Diamino-6-(ribosylamino)-4-(3H)-pyrimidinone 5'-phosphate; 25-Hydroxyvitamin D3; 26dap-LL; Meso-2,6-Diaminoheptanedioate; 2-Acyl-sn-glycero-3-phosphoethanolamine (n-C12:0); 2-Acyl-sn-glycero-3-phosphoethanolamine (n-C14:0); 2-Acyl-sn-glycero-3-phosphoethanolamine (n-C14:1); 2-Acyl-sn-glycero-3-phosphoethanolamine (n-C16:0); 2-Acyl-sn-glycero-3-phosphoethanolamine (n-C16:1); 2-Acyl-sn-glycero-3-phosphoethanolamine (n-C18:0); 2-Acyl-sn-glycero-3-phosphoethanolamine (n-C18:1); 2-Acyl-sn-glycero-3-phosphoglycerol (n-C12:0); 2-Acyl-sn-glycero-3-phosphoglycerol (n-C14:0); 2-Acyl-sn-glycero-3-phosphoglycerol (n-C14:1); 2-Acyl-sn-glycero-3-phosphoglycerol (n-C16:0); 2-Acyl-sn-glycero-3-phosphoglycerol (n-C16:1); 2-Acyl-sn-glycero-3-phosphoglycerol (n-C18:0); 2-Acyl-sn-glycero-3-phosphoglycerol (n-C18:1); (S)-2-Aceto-2-hydroxybutanoate; 2-Aminoacrylate; 2-Aminoethylphosphonate; 2-Aminomalonate semialdehyde; L-2-Amino-3-oxobutanoate; 2-Carboxy-2,3-dihydro-5,6-dihydroxyindole; Cis-2-Hydroxy cinnamate; 1-(2-Carboxyphenylamino)-1-deoxy-D-ribulose 5-phosphate; 2-Dehydro-3-deoxy-D-arabino-heptonate 7-phosphate; 2-dodecanoyl-sn-glycerol 3-phosphate; 2-Dehydro-3-deoxy-D-gluconate 6-phosphate; 2-Dehydro-3-deoxy-D-gluconate; 2-Dehydro-3-deoxy-D-galactonate; 2-Dehydro-3-deoxy-D-galactonate 6-phosphate; 2-Dehydro-L-gulonate; 2dhp; 2-Demethylmenaquinone 8; 2-Demethylmenaquinol 8; 2-Deoxy-D-ribose 1-phosphate; 2-Deoxy-D-ribose 5-phosphate; 2-Hydroxy-3-oxopropanoate; 2hb; 2-hexadec-9-enoyl-sn-glycerol 3-phosphate; 2-hexadecanoyl-sn-glycerol 3-phosphate; 2-Hydroxyphenylacetate; 2-Isopropylmaleate; 2-Methyl-4-amino-5-hydroxymethylpyrimidine diphosphate; Cis-2-Methylaconitate; 2-Methylcitrate; 2-C-methyl-D-erythritol 4-phosphate; 2-C-methyl-D-erythritol 2,4-cyclodiphosphate; 2-Methylprop-2-enoyl-CoA; 2-Oxobutanoate; 2-octadec-11-enoyl-sn-glycerol 3-phosphate; 2-octadecanoyl-sn-glycerol 3-phosphate; 2-Octaprenyl-6-hydroxyphenol; 2-Octaprenyl-6-methoxyphenol; 2oph; 2-phospho-4-(cytidine 5'-diphospho)-2-C-methyl-D-erythritol; 2pg; 2-Phosphoglycolate; 2-succinyl-5-enolpyruvyl-6-hydroxy-3-cyclohexene-1-carboxylate; 2-Succinyl-6-hydroxy-2,4-cyclohexadiene-1-carboxylate; 2-tetradec-7-enoyl-sn-glycerol 3-phosphate; 2-tetradecanoyl-sn-glycerol 3-phosphate; 3,4-Dihydroxymandelaldehyde; 3,4-Dihydroxymandelate; 3,4-Dihydroxyphenylethyleneglycol; 3,4-Dihydroxyphenylacetaldehyde; 3,4-Dihydroxy-L-phenylalanine; 3 4 Hydroxyphenyl lactate C9H9O4; 3-(4-Hydroxyphenyl)pyruvate; 3',5'-Cyclic GMP; 3,5-Diiodo-L-tyrosine; 3aib; 3 AMP C10H12N5O7P; 3-Carboxy-2-hydroxy-4-methylpentanoate; 3-Carboxy-3-hydroxy-4-methylpentanoate; 3-Carboxy-4-methyl-2-oxopentanoate; 3 CMP C9H12N3O8P; 3-Dehydro-L-gulonate; 3-keto-L-gulonate-6-phosphate; 3dhq; 3-Dehydroshikimate; 3gmp; 3-Hydroxy-2,6-dimethyl-5-methylene-heptanoyl-CoA; (3R)-3-Hydroxyacyl-[acyl-carrier protein]; (3S)-3-Hydroxyadipyl-CoA; (S)-3-Hydroxybutanoyl-CoA; (R)-3-hydroxy-cis-dodec-5-enoyl-[acyl-carrier protein]; 3-hydroxycinnamic acid; (R)-3-hydroxy-cis-myristol-7-eoyl-[acyl-carrier protein]; (R)-3-hydroxy-cis-palm-9-eoyl-[acyl-carrier protein]; (R)-3-hydroxy-cis-vacc-11-enoyl-[acyl-carrier protein]; (S)-3-Hydroxydecanoyl-CoA; (S)-3-Hydroxydodecanoyl-CoA; (R)-3-Hydroxydodecanoyl-[acyl-carrier protein]; (R)-3-Hydroxydecanoyl-[acyl-carrier protein]; (S)-3-Hydroxyhexanoyl-CoA; (S)-3-Hydroxyhexadecanoyl-CoA; (R)-3-Hydroxyhexanoyl-[acyl-carrier protein]; (S)-3-Hydroxyisobutyryl-CoA; 3hmp; (R)-3-Hydroxytetradecanoyl-[acyl-carrier protein]; (S)-3-Hydroxyoctanoyl-CoA; (R)-3-Hydroxyoctanoyl-[acyl-carrier protein]; (R)-3-Hydroxyoctadecanoyl-[acyl-carrier protein]; (S)-3-Hydroxyoctadecanoyl-CoA; R-3-hydroxypalmitoyl-[acyl-carrier protein]; 3hpp; 3-(3-hydroxy-phenyl)propionate; (S)-3-Hydroxytetradecanoyl-CoA; 3-Hydroxy-N6,N6,N6-trimethyl-L-lysine; 3-Hydroxykynurenamine; C'-(3-Indolyl)-glycerol 3-phosphate; 3-Iodo-L-tyrosine; 3-Hydroxyisovaleryl Coenzyme A; 3-Methoxy-4-hydroxyphenylglycolaldehyde; 3-Methylimidazoleacetic acid; 3-Methylimidazole acetaldehyde; 3mob; 3mop; 3-Methoxy-4-hydroxymandelate; 3-Methoxy-4-hydroxyphenylacetaldehyde; 3-Methoxytyramine; 3-oxo-cis-dodec-5-enoyl-[acyl-carrier protein]; 3-oxo-cis-myristol-7-eoyl-[acyl-carrier protein]; 3-oxo-cis-palm-9-eoyl-[acyl-carrier protein]; 3-oxo-cis-vacc-11-enoyl-[acyl-carrier protein]; 3-Oxodecanoyl-CoA; 3-Oxododecanoyl-CoA; 3-Oxododecanoyl-[acyl-carrier protein]; 3-Oxodecanoyl-[acyl-carrier protein]; 3-Oxohexanoyl-CoA; 3-Oxohexadecanoyl-CoA.
Boundary reactions, extracellular space, both ways: 3-Oxohexanoyl-[acyl-carrier protein]; 3-Oxotetradecanoyl-[acyl-carrier protein]; 3-Oxooctanoyl-CoA; 3-Oxooctanoyl-[acyl-carrier protein]; 3-Oxooctadecanoyl-[acyl-carrier protein]; 3oodcoa; 3-Oxohexadecanoyl-[acyl-carrier protein]; 3-Octaprenyl-4-hydroxybenzoate; 3-Oxotetradecanoyl-CoA; 3'-Phosphoadenylylselenate; 3pg; 3php; 5-O-(1-Carboxyvinyl)-3-phosphoshikimate; 3-Sulfino-L-alanine; 3-Sulfinopyruvate; 3uib; 3 UMP C9H11N2O9P; 4-(2-Amino-3-hydroxyphenyl)-2,4-dioxobutanoate; 4 4 dimethylcholesta 8 14 24 trienol C29H46O; 4 4 dimethylzymosterol C29H48O; 4,6-Dihydroxyquinoline; 4,8-Dihydroxyquinoline; 4 Acetamidobutanoate C6H10NO3; 4-Aminobutanoate; 4-Aminobutanal; 4abz; 4-amino-4-deoxychorismate; 4-Amino-5-hydroxymethyl-2-methylpyrimidine; 4-Amino-2-methyl-5-phosphomethylpyrimidine; 4-(cytidine 5'-diphospho)-2-C-methyl-D-erythritol; P-Cresol; 4-Hydroxy-2-oxopentanoate; 4hba; 4hbz; L 4 Hydroxyglutamate semialdehyde C5H9NO4; 4-Hydroxyphenylacetaldehyde; Trans 4 Hydroxy L proline C5H9NO3; 4-Hydroxy-L-threonine; 4-Methyl-5-(2-hydroxyethyl)-thiazole; 4mop; 4-Methyl-5-(2-phosphoethyl)-thiazole; 4-Methylpentanal; 4-Phospho-L-aspartate; 4per; D-4'-Phosphopantothenate; N-((R)-4-Phosphopantothenoyl)-L-cysteine; 4-Pyridoxate; 4-(1-D-Ribitylamino)-5-aminouracil; 4-Trimethylammoniobutanal; 5,6-Dihydrothymine; 5,6-dihydrouracil; 5-Amino-2-oxopentanoate; 5alpha-Dihydrotestosterone; 5-amino-1-(5-phospho-D-ribosyl)imidazole-4-carboxylate; 5aop; 5-Amino-6-(5'-phosphoribitylamino)uracil; 5-Amino-6-(5'-phosphoribosylamino)uracil; 5-phosphoribosyl-5-carboxyaminoimidazole; 5-Dehydro-D-gluconate; 5-Dehydro-4-deoxy-D-glucarate; R 5 Diphosphomevalonate C6H10O10P2; 5'-deoxyribose; 5-Formiminotetrahydrofolate; 5-Formyltetrahydrofolate; 5-Hydroxyindoleacetate; 5-Hydroxy-N-formylkynurenine; 5-Hydroxy-L-tryptophan; 5-Hydroxykynurenine; 5-Hydroxykynurenamine; 5-Methoxyindoleacetate; 5mta; 5-Methyltetrahydrofolate; 5mtr; N1-(5-Phospho-alpha-D-ribosyl)-5,6-dimethylbenzimidazole; 6-Amino-2-oxohexanoate; 6-hydroxymethyl dihydropterin; 6-hydroxymethyl-dihydropterin pyrophosphate; 6hoxmelatn c; 6pgc; 6pgl; 6-Pyruvoyl-5,6,7,8-tetrahydropterin; Cholesta-5,7-dien-3beta-ol; 8-Amino-7-oxononanoate; ACP; Peptide; NH3; Protein; A; AH2; D-Glucose; DNA; DNA; Acyl-CoA; L-Alanine; Amino acid; RNA; RNA; RNA; RNA; Carboxylic acid; L-Glutamine; L-Serine; tRNA; Alcohol; RCHO; L-Methionine; Ornithine; L-Tryptophan; L-Phenylalanine; L-Tyrosine; S; Catechol; L-Cysteine; beta-Alanine; Dolichyl phosphate; Pyrroloquinoline-quinone; Glyceraldehyde3-phosphate; L-Leucine; Cytochrome c3+; Cytochrome c2+; CMP-N-acetylneuraminate; D-Alanine; L-Histidine; Reducedferredoxin; Oxidizedferredoxin; Thiol; Phenol; L-Proline; L-Amino acid; L-Asparagine; Homocysteine; Lecithin; 2-Oxo acid; Fatty acid; 1,2-Diacyl-sn-glycerol; Acyl-[acyl-carrier protein]; Acid; HCN; Benzoate; Xylose; L-Valine; CELB; L-Threonine; UDP-xylose; Hydroxylamine; Benzaldehyde; Ceramide; Gluconolactone; NTP; Isoflurophate.
Boundary reactions, extracellular space, both ways: hn; Nucleotide; D-Arabinose; Methanamine; Arachidonate; beta-D-Glucose; 1-Alcohol; Protocatechuate; rRNA; Amide; L-Sorbose; Benzaldehyde; L-Homoserine; 3-Oxoacyl-CoA; ALPHA-D-GLUCOSE; CDP-diacylglycerol; 5-Dehydro-D-fructose; Aniline; Thioether; 2-Aminoglutaric acid; D-Lyxulose; L-Lyxulose; Sphingoid; H2S2O3; 2-Oxoadipate; Caffeoyl-CoA; Glycoprotein; Citrulline; Indolepyruvate; LPS; Long-chain alcohol; Reduced rubredoxin; Phosphatidylglycerol; Phosphoethanolamine; Long-chain carboxylate; 3-Oxo-2-methylpropanoate; Phosphatidylethanolamine; Geranylgeranyl diphosphate; Starch; Sterol; Zeatin; RCH2NH2; Steroid; Dolichol; Histamine; Quercetin; Calmodulin; GDP-glucose; Penam; Pyrimidine; Tryptamine; L-Menthol; Chondroitin; D-Aspartate; Polypeptide; D-Amino acid; Feruloyl-CoA; L-Isoleucine; Sinapoyl-CoA; Streptomycin; Cyclohexanone; 1,2-diacyl-sn-glycerol 3-phosphate; Polynucleotide; Glycan; Triglyceride; L-Lactaldehyde; Prostaglandin H2; 5-Aminopentanoate; 2,5-Dioxopentanoate; Oxidized rubredoxin; N-Carbamoylputrescine; Saccharopine; delta1-Piperideine-6-L-carboxylate; D-threo-Isocitric acid; NDP; Halide; Mannan; Mannan; ACTN; Pectate; Chinone; Ribitol; D-Lyxose; Ecdysone; Pyrazole; Sinapate; Bilirubin; Formamide; Glutarate; Itaconate; Melitose; Sulochrin; Ubiquitin; Biliverdin; CDP-glucose; D-Xylonate; Phycite; Gentamicin; L-Cysteate; Naringenin; Benzoyl-CoA; CDPglycerol; D-Ornithine; Hyaluronate; Limonene; Cytochrome c; D-Tryptophan; Glutaryl-CoA; Itaconyl-CoA; 2-Oxoaldehyde; Benzoate; Cinnamoyl-CoA; Vitamin B12r; Cystathionine; (CH3)2NH; Homogentisate; L-Arabinonate; Arterenol; PACT; Sphingomyelin; meso-Tartrate; (+)-Neomenthol; Phenylcarbinol; Cyclopentanone; Deoxyadenosine; Mandelonitrile; Phosphoprotein; (3S)-Citryl-CoA; CDPethanolamine; Cyclohexanamine; 1,2-Propanediol; Dinoprostone; Protein tyrosine; 2-Deoxy-D-glucose; 3-Hydroxybenzoate; Coniferol; N-Acylneuraminate; Sulfoacetaldehyde; Cholestenone; beta-D-Galactoside; Dehydroacyl-CoA; Long-chain aldehyde; N-Acetyllactosamine; L-Arginyl-protein; Protein glutamate; Protein histidine; Quercetin 3-sulfate; UDPgalacturonate; 3-Oxo-delta4-steroid; Ribose 1-phosphate.
Boundary reactions, extracellular space, both ways: DL-Glyceryl 1-phosphate; N-Acyl-D-mannosamine; Gentisate; Isobutyryl-CoA; 3-Hydroxyanthranilate; p-Hydroxybenzaldehyde; Chondroitin 4-sulfate; Chondroitin 6-sulfate; Higher fatty acid; PGF2a; (S)-3-Hydroxyacyl-CoA; 1,2-Diacyl-sn-glycerol; 4-Hydroxyphenylacetate; 4-Hydroxymandelonitrile; 4-Methylene-L-glutamate; D-Arabinono-1,4-lactone; (Ribitol phosphate)n; trans-2-Enoyl-CoA; D-glucose-1,6-biphosphate; Reduced adrenodoxin; beta-D-Glucose 1-phosphate; D-Fructose 2,6-bisphosphate; Oxidized adrenodoxin; 6-O-phosphonato-alpha-D-glucopyranose; Deoxynucleoside 3'-phosphate; Deoxynucleoside 5'-phosphate; Deoxynucleoside triphosphate; 1-Acyl-sn-glycerol 3-phosphate; 2-Hydroxymuconic semialdehyde; 2-Dehydro-3-deoxy-L-pentonate; 3-Oxoacyl-[acyl-carrier protein]; N-Acyl-D-mannosamine 6-phosphate; 2-Inosose; trans-2,3-Dehydroacyl-[acyl-carrier protein]; beta-D-Galactosyl-1,4-N-acetyl-D-glucosaminyl-R; Cholate; Prostaglandin D2; N2; Base; Substituted amine; Pectin; Pterin; 2-Amino-3-hydroxypropionic acid; Alditol; Dextrin; Epoxide; Insulin; Lipoate; R-CN; Orcinol; Tropine; Chitosan; Chitosan; Chitosan; Cysteine; D-Aldose; D-Hexose; D-Lysine; D-Serine; DTYL; Macrocin; Nicotine; Pyridine; Spermine; Vanillin; 1-Octanol; Berberine; Bergaptol; Caldesmon; Coniferin; D-Sorbose; Flavanone; Glucarate; Mevaldate; Phloretin; Rhodopsin; Scytalone; Serotonin; Tropinone; Vestitone; L-Adrenaline; CDP-ribitol; D-Arginine; Sorbitol; D-Tagatose; Ethylamine; Isoflavone; Nucleoside; Valerate; Propynoate; SALC; alpha-Amino-beta-(3-indolyl)-propionic acid; D-Camphor; (-)-Camphor; (-)-acetoin; 4-Coumarate; Alkyl thiol; Malonylurea; Biochanin A; Citramalate; D-Glutamine; D-Threonine; DNA adenine; Hexadecanol; Bekanamycin; Pretyrosine; Lactoyl-CoA; Oxomalonate; Sepiapterin; Sphinganine; Tropomyosin; Xanthotoxol; l-Menthone; (R)-Prunasin; 2-Furoyl-CoA; 3-Oxoadipate; 6-Oxocineole; Arylsulfate; Chlorogenate; Hexalin; DNA cytosine; Formononetin; Gibberellin 1; Methanofuran; Monoterpenol; PAN; Phospholipid; tRNA uridine; 2-Oxostearate; PNP; Aminomalonate; Coenzyme F420; D-Arabinonate; Pentanoyl-CoA; (Phosphate)n; (Phosphate)n; (Phosphate)n; Pregnan-21-al; Pregnan-21-ol; Acrylyl-CoA; alpha-Maltose; ALCTT; 2-Oxohexanoate; Cinnamaldehyde; Citramalyl-CoA; Gentamicin C1a; LTA4; Ribonucleoside; Cephalosporin C; Choline sulfate.
Boundary reactions, extracellular space, both ways: CoA-glutathione; Dimethylmaleic acid; Ferricytochrome; Ferrocytochrome; Isonocardicin A; Sinapine; Sugar phosphate; UDP-L-arabinose; D-Lactaldehyde; 2-Oxoglutaramate; 3',5'-Cyclic CMP; DTE; Indoleacetate; Tryptophol; L-2-Aminoadipate; Plasmenylcholine; Sterigmatocystin; 3-Hydroxypropanal; 4-Pyridoxolactone; Aromatic oxo acid; Cyclomaltodextrin; Aromadendrin; Dihydroxyfumarate; GDP-D-mannuronate; L-Tryptophanamide; PVA; Renilla luciferin; 1,3-Propanediamine; 5-Aminopentanamide; beta-L-Aldose 1-phosphate; Aquacobalamin; Ferricytochrome b1; Ferricytochrome b5; Ferricytochrome c2; Ferrocytochrome b1; Ferrocytochrome c2; Formylmethanofuran; Myosin light chain; Gynesine; phosphoserine; Trimethylsulfonium; Allophanate; L-Citramalyl-CoA; (R)-Pantolactone; L-Hydroxyproline; 6-Hydroxynicotinate; Aromatic amino acid; Caldesmon phosphate; Lipid hydroperoxide; N6-Hydroxy-L-lysine; 2-Methylbutyryl-CoA; 3-Oxo-delta5-steroid; 4-Guanidinobutanoate; 4-Maleylacetoacetate; Monodehydroascorbate; N-Carbamoylsarcosine; N-Formyl-L-aspartate; N-Formyl-L-glutamate; N-Methyl-L-glutamate; L-Theanine; Polyprenyl phosphate; (R)-4-Dehydropantoate; (S)-6-Hydroxynicotine; 11beta-Hydroxysteroid; 2,5-Dihydroxypyridine; Fumarylacetoacetate; Pimeloyl-CoA; CMP-N-acylneuraminate; Dihydroresorcinol; Ribitol 5-phosphate; Desulfoglucotropeolin; Ferricytochrome c-553; Ferrocytochrome c-553; N-Acetyl-beta-alanine; GalNAc; N-Sulfo-D-glucosamine; O-Acetyl-L-homoserine; Procollagen L-proline; Reduced coenzyme F420; (R)-3-Hydroxyacyl-CoA; (R)-2-Hydroxyglutarate; (R)-3,3-Dimethylmalate; 16alpha-Hydroxysteroid; Deacetylvindoline; Cellobiose-1,5-lactone; D-fructose-1-phosphate; 5-phosphomevalonate; Pyrogallol; 4-Methylene-L-glutamine; 7,8-Dihydroxykynurenate; 6-Phospho-D-galactose; L-Arabinono-1,4-lactone; L-Galactono-1,4-lactone; Nucleoside 5'-phosphate; Sphinganine 1-phosphate; Streptidine 6-phosphate; cis-2,3-Dehydroacyl-CoA; (-)-trans-Isopiperitenol; 18-Hydroxycorticosterone; 2-Dehydropantolactone; 2-trans,6-trans-Farnesol; 4-Hydroxy-2-oxoglutarate; N-Acetyl-D-glucosaminate; Streptomycin 6-phosphate; [Acetyl-CoA carboxylase]; alpha-D-Glucosyl-protein; beta-Adrenergic receptor; L-beta-Lysine; 2-Hydroxycyclohexan-1-one; 1-Methylhistidine; Phosphate monoester; Quercetin 3,3'-bissulfate; Quercetin 3,4'-bissulfate; beta-Glucogallin; DPG; Homoprotocatechuate; beta-Pyrazol-1-ylalanine; 3-Carboxy-cis,cis-muconate; Oxidized polyvinyl alcohol; Protein tyrosine phosphate; Pseudouridine 5'-phosphate; alpha-D-Hexose 1-phosphate; beta-D-Glucose 6-phosphate; 1,3,8-Naphthalenertriol; 1-O-Sinapoyl-beta-D-glucose; 4-methylthio 2-oxobutyrate; D-Ribulose 1,5-bisphosphate; N,N-Dimethylaniline N-oxide; (3S,5S)-3,5-Diaminocaproate; Glucocerebroside; Dolichyl D-xylosyl phosphate; Palmitoylglycerone phosphate; Phosphatidylinositol; Caffeate; Melilotate; N-Acylneuraminate 9-phosphate; N(omega)-(ADP-D-ribosyl)-L-arginine; Octadecenoyl-ACP; D-3-Amino-isobutanoate; 3-(3,4-Dihydroxyphenyl)lactate; N-Methylethanolamine phosphate; 5-Hydroxylysine; scyllo-Inosamine; 2-(Acetamidomethylene)succinate; H4MPT; 6-Phospho-2-dehydro-D-gluconate; CDP-4-dehydro-6-deoxy-D-glucose; Inositol 1,4-bisphosphate; Dihydrostreptomycin 6-phosphate; 12-OPDA.
Boundary reactions, extracellular space, both ways: Phospholipid olefinic fatty acid; all-trans-Hexaprenyl diphosphate; D-glucose-1,6-biphosphate; 1-Aminocyclopropane-1-carboxylate; Galactinol; N-Acetyl-beta-D-glucosaminylamine; 2',3'-Cyclic nucleotide; Phosphatidyl-N-methylethanolamine; S-Aminomethyldihydrolipoylprotein; Inositol 1,3,4-trisphosphate; 3,5-Diiodo-4-hydroxyphenylpyruvate; Ins(1,4,5)P3; [Acetyl-CoA carboxylase] phosphate; 7,8-Dihydro-7,8-dihydroxykynurenate; Homocitrate; 4-(2-Aminophenyl)-2,4-dioxobutanoate; ADP-D-ribosyl-[dinitrogen reductase]; N-(6-Aminohexanoyl)-6-aminohexanoate; [Pyruvate dehydrogenase (acetyl-transferring)]; Anserine; (-)-Glycinol; 2-Acetyl-1-alkyl-sn-glycero-3-phosphate; 3,7-Di-O-methylquercetin; 3-Hydroxy-2-methylpyridine-5-carboxylate; Inositol 1,3,4,5-tetrakisphosphate; 2,6-Dioxo-6-phenylhexa-3-enoate; 5-Formyl-H4MPT; trans-2'-Carboxybenzalpyruvate; Phosphatidylinositol 4-phosphate; 4-Carboxymuconolactone; Dihydrostreptomycin 3'alpha,6-bisphosphate; [L-Glutamate:ammonia ligase (ADP-forming)]; 1-Acyl-2-oleoyl-sn-glycero-3-phosphocholine; 1-Amino-1-deoxy-scyllo-inositol 4-phosphate; Inositol 1,3,4,5,6-pentakisphosphate; N-Acetyl-D-glucosaminylphosphatidylinositol; LacCer; Isohexenyl-glutaconyl-CoA; 3alpha,7alpha-Dihydroxy-12-oxo-5beta-cholanate; [Pyruvate dehydrogenase (acetyl-transferring)] phosphate; N-Amidino-scyllo-inosamine 4-phosphate; D-5-O-Methyl-2,3,5/4,6-pentahydroxycyclohexanone; 6-Hydroxypseudooxynicotine; 1D-1-Guanidino-3-amino-1,3-dideoxy-scyllo-inositol; Adenylyl-[L-glutamate:ammonia ligase (ADP-forming)]; 6-hydroxymethyl dihydropterin; N-Acetyl-beta-D-glucosaminyl-1,3-N-acetyl-D-galactosaminyl-R; [3-Methyl-2-oxobutanoate dehydrogenase (lipoamide)] phosphate; 4-Deoxy-beta-D-gluc-4-enuronosyl-(1,3)-N-acetyl-D-galactosamine; 1,4-beta-D-Galactosyl-(alpha-1,3-L-fucosyl)-N-acetyl-D-glucosaminyl- R; PGI2; Hg; RX; HBr; Cl-; NMP; RCl; ROH; RSH; RHg+; H2CO3; Levan; Levan; Lipid; NH4OH; PQQH2; Aldose; RH; Alkene; Fustin; 1,2-Ethanediol; I2; Maleate; Octane; Phytol; alpha-Tubulin; alpha-D-Xylose; Alanine; Anilide; Anisole; Aspirin; Benzene; Benzoin; Casbene; Cycasin; Cystine; Daphnin; Gallate; Loganin; Methane; Neamine; Questin; Ketone; Salicin; Toluate; Toluol; Tropate; Tylosin; Vitexin; m-Cresol; ADP-sugar; Acacetin; Propenal; Alizarin; Apigenin; Atropine; Chlorate; Chlorite; D-Apiose; D-Iditol; Dermatan; Farnesol; Ferulate; Flavonol; Geranial; Geraniol; Guaiacol; Indanone; L-Glycol; L-Iditol; (2R,3S,4S,5R)-Hexane-1,2,3,4,5,6-hexol; L-Xylose; Loganate; Lupinate; Luteolin; Morphine; R'C(R)SH; Ricinine; Scopolin; Selenium; Syringin; Urethane; Viomycin; o-Cresol; 1-Octanal; 2-Furoate; ADP-aldose; Ethyne; Agaritine; Bergapten; Calycosin; Cetraxate; Cyanamide; D-Apiitol; Digallate; Diphthine; Ephedrine; Flavonoid; GDPhexose; Hippurate; Imidazole.
Boundary reactions, extracellular space, both ways: Kievitone; Licodione; Limonoate; Linamarin; Linoleate; Maleamate; NDP-aldose; NDP-hexose; Phthalate; Phytanate; Protamine; Puromycin; Secondary alcohol; Stachyose; Sulfamate; Tauropine; Taxifolin; Testolate; UDP-apiose; Vermelone; Vicianose; Vindoline; Vitamin K; Wax ester; 3-Oxo acid; Acrylamide; Alkylamine; Bacitracin; Chitobiose; Coformycin; Cysteamine; D-Fuconate; D-Nopaline; D-Ribonate; L-Dopachrome; Ergosterol; Galactogen; Gibberellin; Glyceollin; Glycogenin; Hemoglobin; Hesperetin; Indan-1-ol; Inulobiose; Isovitexin; Kynurenate; L-Fructose; L-Fuconate; L-Fuculose; D-Gulitol; D-Lombricine; Lumichrome; Mesaconate; Morphinone; Neomycin B; Nocardicin E; Palatinose; Paromamine; Phloretate; Pinosylvin; Piperidine; Psychosine(1+); Galactosylsphingosine; Quercitrin; Resorcin; Scopoletin; Sitosterol; Thiopurine; Triacetate; Vistamycin; Vomifoliol; Vomilenine; tRNA UpsiC; d-Borneol; (-)-Borneol; Carvol; Alginate; ACTN; 1,4-Lactone; 2-Butenoate; trans-2-Hydroxycinnamate; Actinomycin; Acylcholine; Albendazole; Catechol; CDP-abequose; Campesterol; Kepone; Choloyl-CoA; Columbamine; D-Glucoside; Discadenine; D-Mucic acid; Glucomannan; Haloacetate; Heptadecane; Homocystine; Hyponitrite; Isoorientin; Kanamycin A; L-Galactose; L-Norvaline; Nitroethane; Octadecanal; Orsellinate; Pentalenene; Valeramide; 2-Propanol; Rifamycin B; Rifamycin O; Rosmarinate; Scopolamine; Secologanin; Stipitatate; Taxiphyllin; Thioacetate; Trichodiene; Trithionate; Xanthoaphin; Methoxsalen; beta-Lactam; tau-Protein; (+)-Sabinone; (R)-Vicianin; 1-Haloalkane; 2-Iodophenol; 2-Undecanone; 3-Oxosteroid; 4-Oxoproline; 5-Oxoproline; 2-Oxepanone; 7-Oxosteroid; Acetic ester; Acyldolichol; Glyceride; Aralkylamine; Asparagusate; Biotin amide; Biotinyl-CoA; Camptothecin; Cucurbitacin; Cycloartenol; D-Lyxitol; D-Hamamelose; Daunomycin; Dinucleotide; Abomacetin; Gentamicin A; Gentamicin C; Geranoyl-CoA; Glycocholate.
Boundary reactions, extracellular space, both ways: Heteroglycan; Hygromycin B; L-Histidinal; L-Norleucine; L-Rhamnonate; Maltodextrin; Nocardicin A; Obtusifoliol; Romicil; Pentadecanal; 2-Pentanone; Piperitenone; Secologanate; Steryl ester; Taurocyamine; Ubiquinone-9; Xanthommatin; Maltose; m7G(5')pppAm; tRNA guanine; tRNA queuine; (R)-Mandelate; (S)-Mandelate; 11-Oxosteroid; 16-Oxosteroid; o-Aminophenol; 2-Nitrophenol; 3-Ethylmalate; 3-Oxalomalate; 4-Hydroxybutanoate; 5'-Oxoinosine; Acetoxime; Acetylhistone; Vinyl cyanide; Alkyl sulfate; 2-Propen-1-ol; Anthocyanidin; Aristolochene; Aspulvinone E; Aspulvinone H; Blasticidin S; Cellotetraose; CoA-disulfide; Cyclopentanol; D-Erythrulose; D-Mannuronate; Deoxylimonate; Dicarboxylate; Dihydrozeatin; G(5')pppR-RNA; Gibberellin 19; Gibberellin 20; Glycylpeptide; Indolelactate; Daturine; Laminariaceae; Linoleoyl-CoA; Lipoylprotein; N-Acylglycine; Peptidyl-tRNA; Phytanoyl-CoA; Pseudotropine; Pseudouridine; Putidaredoxin; RNA(circular); Raucaffricine; Retinyl ester; Volemulose; Staurosporine; Stipitatonate; Styrene oxide; Tetrathionate; Thioglucoside; Thioglycolate; Tropine ester; TSH; Ureidoglycine; dTDP-galactose; (2S)-Flavanone; (5')ppPur-mRNA; Glucomannan longer by one mannose unit; (S)-2-Haloacid; (+)-Reticuline; (S)-Scoulerine; 2-Glyceride; 2-Methylserine; 2-Oxophytanate; 3-Acylpyruvate; 3-Propylmalate; p-Chlorophenol; p-Nitroaniline; DNA 5'-phosphate; 5-Oxohexanoate; Acetylpyruvate; Acyl phosphate; Allocryptopine; Benzoylformate; Chlorophyllide; Cycloeucalenol; D-threo-Aldose; Dialkyl ketone; Dihydrolipoate; Geissoschizine; Glucotropeolin; Isophenoxazine; Isopimpinellin; Leukotriene B4; Leukotriene C4; Maleylpyruvate; Mononucleotide; N-Acetylisatin; Oligophosphate; Peptidyl amide; Phloroglucinol; Plastoquinol-1; Protein serine; Pyruvate oxime; Thromboxane A2; UDP-L-rhamnose; UDP-glucosamine; Veratraldehyde; alpha-Santonin; beta-Alanopine; tRNA precursor; (+)-cis-Sabinol; Glutaconic acid; 1-Methyladenine; 10-Oxodecanoate; o-Aminomuconate; Maleylacetate; 2-Methylbutanal; 2-Methylcholine; Citraconate; 3-Nitroacrylate; 4-Nitrocatechol; 4-Sulfobenzoate; 5-Oxo-D-proline; 5-Valerolactone; 8-Oxocoformycin; Aliphatic amide; Alkyl sulfenate; Anthranilyl-CoA; Apocytochrome c; Arachidonyl-CoA; Benzoylagmatine; CDP-acylglycerol; D-Chondrosamine; D-Phenylalanine; D-Xylonolactone; Deoxynucleoside.
Boundary reactions, extracellular space, both ways: Depurinated DNA; Dichloromethane; Digalacturonate; Dihydrocoumarin; GDP-L-galactose; Enoxolone; Glycyrrhizin; Tartronic acid; Reduced insulin; Isopiperitenone; L-Carnitinamide; (2R)-2-azaniumyl-4-{[(2R)-2-azaniumyl-2-carboxylatoethyl]sulfanyl}butanoate; Latia luciferin; Methylguanidine; Methylitaconate; N-Acetyldiamine; Acetylindoxyl; N-Methylaniline; O-Acylcarnitine; Peptidylglycine; Phosphocreatine; Phosphoramidate; Phosphorylase a; Phosphorylase b; Protein dithiol; R'C(R)S-S(R)CR'; R-S-Glutathione; Rubber; Saligenin; Sinapyl alcohol; UDP-L-iduronate; 3-Butenoyl-CoA; Xanthopterin-B2; beta-Alanyl-CoA; FRUCTOSE; m7G(5')pppR-RNA; 'Activated' tRNA; Fenchyl alcohol; (2S)-Flavan-4-ol; Phosphomannan; (R)-Allantoin; (S)-(+)-allantoin; 1,2-Benzoquinone; 2-Chlorobenzoate; 2-Fluorobenzoate; 2-Hydroxyadipate; 2-Oxosuccinamate; 3-Fluorobenzoate; 3-Methyloxindole; 3-Oxododecanoate; 4-Chlorobenzoate; 4-Fluorobenzoate; p-Aminophenol; 5'-Dephospho-DNA; 4-Chlorocatechol; 5-Methylcytosine; Epsilcapramine; 6-Hydroxymellein; Thiopurine; 6-Methoxymellein; 2-Amino-5-guanidinovaleric acid; CH3-N(O)=N-CH2OH; Ester; Styrylcarbinol; Cyclohex-2-enone; D-Xylosylprotein; Demethylmacrocin; Alkanate; Formyl phosphate; Glutaconyl-1-CoA; Histone-L-lysine; Hypotaurocyamine; L-Homocitrulline; L-Leucyl-protein; L-Rhamnofuranose; Long-chain ester; Methylated amine; N-methyltyraminium; N6-Acyl-L-lysine; Nonane-4,6-dione; O-Alkylglycerone; Perillyl alcohol; Phenolic steroid; Phosphorhodopsin; 1,3-Propanediol; Sabinene hydrate; Trimetaphosphate; UDP-galactosamine; Uroporphyrin III; Xanthurenic acid; [Glu(-Cys)]n-Gly; Arabinan; Arabinan; alpha-L-Fucoside; beta-D-Mannoside; cis,cis-Muconate; (-)-(4R)-Isopiperitenone; L-beta-Leucine; (R)-2-Ethylmalate; (R)-2-Hydroxyacid; 1,4-beta-D-Mannan; 1-Methyladenosine; 2'-Hydroxydaidzein; 2-Butyne-1,4-diol; 2-Ethyl-1-hexanol; 2-Biphenylol; 2-Hydroxymuconate; 2-Pyridone; 2-Phenylacetamide; 21-Hydroxysteroid; 3'-Ribonucleotide; 3-(ADP)-glycerate; 3-Dehydroecdysone; 3-Fumarylpyruvate; 4-Anisic acid; 5'-Ribonucleotide; 3-Phenylcatechol; Butanoylphosphate; Chenodeoxycholate; Cholesterol ester; D-O-Phosphoserine; Dehydrovomifoliol; Dialkyl phosphate; Dimethyl selenide; Dolichyl palmitate; 17alpha-Estradiol; Estrone 3-sulfate; Glycosaminoglycan; Kievitone hydrate; Luciferyl sulfate; Methylmalonyl-CoA; N-Acetylimidazole; N-Feruloylglycine; N-Methylhydantoin; N1-Acetylspermine; Neryl diphosphate; O-Feruloylquinate; O-Phosphoviomycin; PCP; Protein disulfide; Protein glutamine; Pyrimidodiazepine; Retinol palmitate; S-Acylglutathione; Steroid O-sulfate; Taurolithocholate; [Pyruvate kinase]; (E,E)-Piperoyl-CoA; D-Citramalate; (S)-2-Hydroxyacid.
Boundary reactions, extracellular space, both ways: S-Citramalate; 1,4-Naphthoquinone; 13-Hydroxylupinine; 2,2-Dialkylglycine; 2,4-Dichlorophenol; 2-Deoxystreptamine; 2-Hydroxyglutarate; Isobutyrate; 20-Hydroxyecdysone; 3-Chloro-D-alanine; 3-Chloro-L-alanine; 3-Dehydrocarnitine; 3-Ureidopropanoate; p-Coumaryl alcohol; 4-Guanidinobutanal; 4-Hydroxy-2-butynal; Pimelate; 6-Methylsalicylate; Aldoxime; Acetone cyanhydrin; Benzyl thiocyanate; Bromochloromethane; Ferulaldehyde; D-Galactono-1,5-lactone; D-Glutamyl-peptide; D-Hexose phosphate; Deacetoxyvindoline; Deoxyribonolactone; Dihydrobiochanin A; Ecdysone palmitate; Ferricytochrome c3; Ferrileghemoglobin; Ferrocytochrome c3; Ferroleghemoglobin; Cerebroside; alpha-D-Glucosylglycogenin; Heteropyrithiamine; Indole-3-acetamide; L-Serine O-sulfate; Methyl sulfate; Mucus glycoprotein; Myelin proteolipid; Myosin heavy chain; N-(Acetyloxy)benzenamine; N-Acetyl-L-leucine; N-Acetylputrescine; N-Acyl-L-aspartate; N-Acyl-L-glutamine; N-Feruloyltyramine; Formiminoglycine; N-Hydroxyarylamine; N-Methyl-L-alanine; N-Methylhexanamide; N-Methylputrescine; N-Methylpyridinium; N4-Phosphoagmatine; N6-Acetyl-L-lysine; N6-Methyl-L-lysine; O-Phosphoprotamine; Peptide tryptophan; Phenylphosphate; Phenylethanolamine; ps_BS; Photinus luciferin; Protein L-cysteine; Psychosine sulfate; S-Alkyl-L-cysteine; Sinapoyltartronate; Triacetate lactone; D-Xylono-1,4-lactone; [Glu(-Cys)]n+1-Gly; [Xanthine oxidase]; beta-L-Arabinoside; enol-Phenylpyruvate; tRNA pseudouridine; (+)-Pseudoephedrine; (Glycerophosphate)n; 1,2-Dihydrosantonin; 1-Alkyl-sn-glycerol; 10-Hydroxydecanoate; Dihydroxyindole; Diketopiperazine; 2-Acetamidofluorene; 2-Dehydro-D-glucose; 2-Deoxy-D-gluconate; 3-Hydroxy-vitamin K; Isobutylamine; 3'-Hydroxyflavonoid; 3,4-Dichloroaniline; 2-Hydroxy-vitamin K; 3-Methyleneoxindole; 3-Oxo-5beta-steroid; 3-Phosphonopyruvate; 3beta-Hydroxysterol; 4,5-Dioxopentanoate; 4-Aminobutanoyl-CoA; 4-Fluorobenzoyl-CoA; 5-Hydroxypentanoate; 5-Oxoprolyl-peptide; Acenaphthoquinone; Albendazole S-oxide; Anhydrotetracycline; Hydroxyquinol; Calmodulin L-lysine; Chlordecone alcohol; Cortell; Cortisol 21-sulfate; Dicopac; Cylamic acid; Cypridina luciferin; D-Glucose 6-sulfate; 4-Imidazoleacetate; L-Lysine 1,6-lactam; Long-chain acyl-CoA; MEK; N,N-Dimethylaniline; N-Acyl-L-amino acid; N-Phospho-D-lombricine; N5-Acyl-L-ornithine; N6-Alkylaminopurine; O-D-Mannosylprotein; O-Demethylpuromycin; O-Sinapoylglucarate; Lecanoric acid; Peptide L-aspartate; Diphthamide; Protoaphin aglucone; Protochlorophyllide; S-Aryl-L-cysteine; S-Alkyl thiosulfate; Sinapoyl malate; L-Sorbose 1P; Tetrahydropalmatine; Thiamin acetic acid; Watasenia luciferin; Xylitol 5-phosphate; alpha,omega-Diamine; beta-Cyclopiazonate; beta-D-Galactosyl-R; omega-Aminoaldehyde; p-Menthane-3,8-diol; tRNA(Asp)-queuosine; Ampelopsin; (2-Naphthyl)methanol; (R)-1,2-Propanediol; (S)-N-Methylcanadine; (S)-Norlaudanosoline; (2S)-propane-1,2-diol; 1-Sinapoyl-D-glucose; 2'-Hydroformononetin.
Boundary reactions, extracellular space, both ways: 2'-Hydroxyisoflavone; 2'-O-Methyllicodione; 3-Methylcatechol; 2-Aminobutan-4-olide; 2-Caffeoylisocitrate; 2-Hydroxy carboxylate; 2-Methyleneglutarate; 3,4-Dihydroxypyridine; 3,5-Dichlorocatechol; 3-Dehydrosphinganine; 3-Indoleacetaldoxime; 3-Indoleacetonitrile; Isovaleryl-CoA; 3-Oxo-5alpha-steroid; 3-Oxo-delta1-steroid; 3-Oxoglycyrrhetinate; (3Z)-Dodecenoyl-CoA; 4-Coumaroylshikimate; Propioin; 4-Hydroxybenzoyl-CoA; 5-Hydroxyxanthotoxin; 5-Oxo-1,2-campholide; 7,8-Dihydrobiopterin; 6-Aminopenicillanate; 7beta-Hydroxysteroid; Ceramide phosphate; D-Glucosyl-D-mannose; D-Hexose 6-phosphate; Decaprenol phosphate; Dihydrolipolprotein; Ethyl butyrylacetate; GDP-6-deoxy-D-talose; Hydroxyanthraquinone; L-2-Hydroxyphytanate; L-Glutaminyl-peptide; L-Rhamno-1,4-lactone; Kyotorphin; L-Xylono-1,4-lactone; N-Acetyl-L-histidine; N-Acetylaralkylamine; N-Acetylmuramoyl-Ala; N-Acyl-D-glucosamine; N-Benzoyl-D-arginine; N-Caffeoylputrescine; N-Glucosylnicotinate; N-Hydroxy-L-tyrosine; N-Methylanthranilate; Nalpha-Acetylpeptide; 1,2-Naphthalenediol; O-Carbamoyl-L-serine; O-Phosphotropomyosin; Oligoglycosylglucose; Phorbol 13-butanoate; Protein asparagine; Protein L-citrulline; Peptide-L-methionine; Reduced flavoprotein; Reduced plastocyanin; Testosterone acetate; Thiamin triphosphate; Transferrin[Fe(II)]2; Uracil 5-carboxylate; alpha-Cyclopiazonate; Glucuronide; dTDP-D-galacturonate; gamma-Linolenoyl-CoA; (+)-Bisdechlorogeodin; 2,5-Diketocamphane; (-)-Bisdechlorogeodin; (R)-2-Hydroxystearate; (R)-6-Hydroxynicotine; BDOH; (S)-2-Hydroxystearate; (S,S)-2,3-Butanediol; 1,4-Diguanidinobutane; 13-Hydroxydocosanoate; 16beta-Hydroxysteroid; 2,3-Dihydrogossypetin; 2,6-Dihydroxypyridine; o-Formylbenzoic acid; 2-Hydroxyglutaryl-CoA; 2-O-Caffeoylglucarate; 2-Oxohept-3-enedioate; 3-Dehydro-L-threonate; 3-Guanidinopropanoate; 3-Hydroxy-L-glutamate; 3-Hydroxybenzaldehyde; Dimethylacryloyl-CoA; 3-Oxo-5beta-cholanate; 3-aci-Nitropropanoate; 4'-O-Methylisoflavone; 4-Chlorophenylacetate; 4-Guanidinobutanamide; 4-Hydroxy-L-glutamate; Hymecromone; 5-Acetamidopentanoate; 5-Hydroxymethyluracil; Coprostan-3-one; 6-endo-Hydroxycineole; Daphnetin; Aryl beta-D-glucoside; Benzyl isothiocyanate; Cyclobutadipyrimidine; Cytochrome c L-lysine; D-Galactosaminoglycan; D-Glucono-1,4-lactone; DNA N4-methylcytosine; Deacetylcephalosporin C; Diisopropyl phosphate; Farnesyl triphosphate; GDP-D-rhamnose; Glycerophosphodiester; Glycoprotein inositol; L-Aspartylhydroxamate; Long-chain acid anion; DMF; N-Acetyl-D-amino acid; N-Acetyl-D-hexosamine; N-Acetyl-D-tryptophan; N-Amidino-L-aspartate; N-Benzoylanthranilate; N-D-Glucosylarylamine; N-Formyl-L-methionine; N-Malonylanthranilate; N-Methyl-L-amino acid; N-Phosphotaurocyamine; N5-Methyl-L-glutamine; N6'-Acetylkanamycin-B; O-Feruloylgalactarate; O-Phospho-tau-protein; Oxidized flavoprotein; Oxidized plastocyanin; Phenanthrene-3,4-diol; Phosphoguanidinoacetate; Phosphonoacetaldehyde; N-D-Ribosylpyrimidine; TSST; S-Methylthioglycolate; S-Succinylglutathione; Tetrahydroxypteridine; Transferrin[Fe(III)]2; [Glycogen-synthase D]; [Glycogen-synthase I]; dTDP-6-deoxy-L-talose; omega-Carboxyacyl-CoA; DL-Glyceryl 1-phosphate; (+)-Bornyl-diphosphate; (5-L-Glutamyl)-peptide; 1-Aminopropan-2-ol; (R)-10-Hydroxystearate.